Lysosome - Glaesserella parasuis ZJ0906
KEGG pathway hpaz04142
Organism: Glaesserella parasuis ZJ0906 (Prokaryotes > Bacteria > other Gammaproteobacteria > Glaesserella)
Projected from a reference pathway through KEGG orthologs, so not all of it need apply to this organism.
Class: Cellular Processes > Transport and catabolism

[Genes]
- K756_10570: alpha-L-fucosidase [K01206; EC 3.2.1.51]
- K756_11020: neuraminidase/exo-alpha-sialidase nanH [K01186; EC 3.2.1.18]
